pyrimidine deoxyribonucleotides de novo biosynthesis I in an organism or community that the file does not name
Subsystem of SRR22360819_bin.26 (ParkinsonLab/Chicken_microbiome), a genome-scale metabolic model of an organism or community that the file does not name. It holds 17 reactions and 2 genes.

reaction | equation | compartment | EC | gene rule | PMID
rxn00076_c0: NAD+ phosphohydrolase | H2O + NAD → 2 H+ + AMP + Nicotinamide ribonucleotide | cytosol | 3.6.1.23, 3.6.1.9, 3.6.1.19 | k141_27401_8290_6887 | -
rxn00121_c0: FAD nucleotidohydrolase | H2O + FAD → 2 H+ + AMP + FMN | cytosol | 3.6.1.23, 3.6.1.9, 3.6.1.19 | k141_27401_8290_6887 | -
rxn11007_c0: TMDSf | 5-10-Methylenetetrahydrofolate + dUMP + FMNH2 ⇌ H+ + FMN + Tetrahydrofolate + dTMP | cytosol | 2.1.1.45 | k141_4637_7152_7952 | -
rxn00212_c0: UDP-glucose glucophosphohydrolase | H2O + UDP-glucose → 2 H+ + UMP + Glucose-1-phosphate | cytosol | 3.6.1.23, 3.6.1.9, 3.6.1.19 | k141_27401_8290_6887 | -
rxn00301_c0: GTP diphosphohydrolase (diphosphate-forming) | H2O + GTP → 2 H+ + PPi + GMP | cytosol | 3.6.1.23, 3.6.1.9, 3.6.1.19 | k141_27401_8290_6887 | -
rxn00359_c0: 3'-phosphoadenylyl-sulfate sulfohydrolase | H2O + 3-phosphoadenylylsulfate → 2 H+ + Adenosine 3-5-bisphosphate + Sulfate | cytosol | 3.6.1.23, 3.6.1.9, 3.6.1.19 | k141_27401_8290_6887 | -
rxn00463_c0: Uridine triphosphate pyrophosphohydrolase | H2O + UTP → 2 H+ + UMP + PPi | cytosol | 3.6.1.23, 3.6.1.9, 3.6.1.19 | k141_27401_8290_6887 | -
rxn00514_c0: Inosine 5'-triphosphate pyrophosphohydrolase | H2O + ITP → 2 H+ + PPi + IMP | cytosol | 3.6.1.23, 3.6.1.9, 3.6.1.19 | k141_27401_8290_6887 | -
rxn01351_c0: 2'-Deoxyguanosine 5'-triphosphate diphosphohydrolase | H2O + dGTP → 2 H+ + PPi + dGMP | cytosol | 3.6.1.23, 3.6.1.9, 3.6.1.19 | k141_27401_8290_6887 | -
rxn01519_c0: dUTP nucleotidohydrolase | H2O + dUTP → 2 H+ + PPi + dUMP | cytosol | 3.6.1.23, 3.6.1.9, 3.6.1.19 | k141_27401_8290_6887 | -
rxn01520_c0: 5,10-Methylenetetrahydrofolate:dUMP C-methyltransferase | 5-10-Methylenetetrahydrofolate + dUMP → dTMP + Dihydrofolate | cytosol | 2.1.1.45 | k141_4637_7152_7952 | -
rxn01962_c0: XTP pyrophosphohydrolase | H2O + XTP → 2 H+ + PPi + XMP | cytosol | 3.6.1.23, 3.6.1.9, 3.6.1.19 | k141_27401_8290_6887 | -
rxn02154_c0: Deamino-NAD+ nucleotidohydrolase | H2O + Deamido-NAD → 2 H+ + AMP + Nicotinate ribonucleotide | cytosol | 3.6.1.23, 3.6.1.9, 3.6.1.19 | k141_27401_8290_6887 | -
rxn02176_c0: Dephospho-CoA nucleotidohydrolase | H2O + Dephospho-CoA → 2 H+ + AMP + Phosphopantetheine | cytosol | 3.6.1.23, 3.6.1.9, 3.6.1.19 | k141_27401_8290_6887 | -
rxn02518_c0: 2'-Deoxyinosine-5'-triphosphate pyrophosphohydrolase | H2O + dITP → 2 H+ + PPi + dIMP | cytosol | 3.6.1.23, 3.6.1.9, 3.6.1.19 | k141_27401_8290_6887 | -
rxn05763_c0: Dinucleotide nucleotidohydrolase | H2O + Dinucleotide → 2 Mononucleotide | cytosol | 3.6.1.23, 3.6.1.9, 3.6.1.19 | k141_27401_8290_6887 | -
rxn11771_c0: inosine triphosphate pyrophosphatase | H2O + 6-Thioinosine-5'-triphosphate → H+ + PPi + 6-Thioinosine 5'-monophosphate | cytosol | 3.6.1.23, 3.6.1.9, 3.6.1.19 | k141_27401_8290_6887 | -